Pathway: Pyrimidine metabolism - Anaeromyxobacter dehalogenans 2CP-C
KEGG pathway ade00240
Organism: Anaeromyxobacter dehalogenans 2CP-C (Prokaryotes > Bacteria > Myxococcota > Anaeromyxobacter)
Derived from the reference map by orthology, which does not show that the pathway is active here.
Class: Metabolism > Nucleotide metabolism

## Pyrimidine ribonucleotide biosynthesis, UMP => UDP/UTP,CDP/CTP (module M00052, complete in this genome)
1. UMP <=> UDP. ATP + UMP <=> ADP + UDP (R00158, EC 2.7.4.22). Catalysed by uridylate kinase: Adeh_0280.
2. UDP <=> UTP. ATP + UDP <=> ADP + UTP (R00156, EC 2.7.4.6). Catalysed by nucleoside-diphosphate kinase: Adeh_1629.
3. UTP => CTP. ATP + UTP + Ammonia <=> ADP + Orthophosphate + CTP (R00571, EC 6.3.4.2). Catalysed by CTP synthase: Adeh_4174. Alternatively: ATP + UTP + L-Glutamine + H2O <=> ADP + Orthophosphate + CTP + L-Glutamate (R00573, EC 6.3.4.2). Catalysed by CTP synthase: Adeh_4174.
4. CTP <=> CDP. ATP + CDP <=> ADP + CTP (R00570, EC 2.7.4.6). Catalysed by nucleoside-diphosphate kinase: Adeh_1629.

## De novo pyrimidine biosynthesis, glutamine (+ PRPP) => UMP (module M00051, partly present)
1. L-Glutamine => Carbamoyl phosphate. 2 ATP + L-Glutamine + HCO3- + H2O <=> 2 ADP + Orthophosphate + L-Glutamate + Carbamoyl phosphate (R00575, EC 6.3.5.5). Catalysed by carbamoyl-phosphate synthase large subunit: Adeh_1729, Adeh_3514; carbamoyl-phosphate synthase small subunit: Adeh_1620.
2. Carbamoyl phosphate => N-Carbamoyl-L-aspartate. Carbamoyl phosphate + L-Aspartate <=> Orthophosphate + N-Carbamoyl-L-aspartate (R01397, EC 2.1.3.2). Catalysed by aspartate carbamoyltransferase catalytic subunit: Adeh_1618.
3. N-Carbamoyl-L-aspartate <=> (S)-Dihydroorotate. (S)-Dihydroorotate + H2O <=> N-Carbamoyl-L-aspartate (R01993, EC 3.5.2.3). Catalysed by dihydroorotase: Adeh_1619.
4. (S)-Dihydroorotate <=> Orotate. (S)-Dihydroorotate + Fumarate <=> Orotate + Succinate (R01867, EC 1.3.98.1). Catalysed by dihydroorotate dehydrogenase (fumarate): Adeh_0762. Alternatively: (S)-Dihydroorotate + Quinone <=> Orotate + Hydroquinone (R01868, EC 1.3.5.2). Catalysed by dihydroorotate dehydrogenase: Adeh_1294.
5. Orotate + 5-Phospho-alpha-D-ribose 1-diphosphate <=> Orotidine 5'-phosphate. Orotidine 5'-phosphate + Diphosphate <=> Orotate + 5-Phospho-alpha-D-ribose 1-diphosphate (R01870, EC 2.4.2.10). Catalysed by orotate phosphoribosyltransferase: Adeh_3568.
6. Orotidine 5'-phosphate => UMP. Orotidine 5'-phosphate <=> UMP + CO2 (R00965, EC 4.1.1.23). Catalysed by orotidine-5'-phosphate decarboxylase: Adeh_3945.

## Pyrimidine deoxyribonucleotide biosynthesis, UDP => dTTP (module M00938, partly present)
1. UDP => dUDP. dUDP + Thioredoxin disulfide + H2O <=> Thioredoxin + UDP (R02018, EC 1.17.4.1). Catalysed by ribonucleoside-diphosphate reductase alpha chain: Adeh_1613, Adeh_2484.
2. dUDP <=> dUTP. ATP + dUDP <=> ADP + dUTP (R02331, EC 2.7.4.6). Catalysed by nucleoside-diphosphate kinase: Adeh_1629.
3. dUTP => dUMP. dUTP + H2O <=> dUMP + Diphosphate (R02100, EC 3.6.1.23). Catalysed by dUTP diphosphatase: Adeh_1108.
4. dUMP => dTMP. 5,10-Methylenetetrahydrofolate + dUMP + NADPH + H+ <=> Tetrahydrofolate + dTMP + NADP+ (R06613, EC 2.1.1.148). Catalysed by thymidylate synthase (FAD): Adeh_1139.
5. dTMP => dTDP. ATP + dTMP <=> ADP + dTDP (R02094, EC 2.7.4.9). Catalysed by dTMP kinase: Adeh_1721, Adeh_3313.
6. dTDP <=> dTTP. ATP + dTDP <=> ADP + dTTP (R02093, EC 2.7.4.6). Catalysed by nucleoside-diphosphate kinase: Adeh_1629.

## Deoxyribonucleotide biosynthesis, ADP/GDP/CDP/UDP => dATP/dGTP/dCTP/dUTP (module M00053, partly present)
1. ADP => dADP. dADP + Thioredoxin disulfide + H2O <=> Thioredoxin + ADP (R02017, EC 1.17.4.1). Catalysed by ribonucleoside-diphosphate reductase alpha chain: Adeh_1613, Adeh_2484.
2. dADP => dATP. ATP + dADP <=> ADP + dATP (R01137, EC 2.7.4.6). Catalysed by nucleoside-diphosphate kinase: Adeh_1629.
3. New starting compound: GDP => dGDP. dGDP + Thioredoxin disulfide + H2O <=> GDP + Thioredoxin (R02019, EC 1.17.4.1). Catalysed by ribonucleoside-diphosphate reductase alpha chain: Adeh_1613, Adeh_2484.
4. dGDP => dGTP. ATP + dGDP <=> ADP + dGTP (R01857, EC 2.7.4.6). Catalysed by nucleoside-diphosphate kinase: Adeh_1629.
5. New starting compound: CDP => dCDP. dCDP + Thioredoxin disulfide + H2O <=> Thioredoxin + CDP (R02024, EC 1.17.4.1). Catalysed by ribonucleoside-diphosphate reductase alpha chain: Adeh_1613, Adeh_2484.
6. dCDP <=> dCTP. ATP + dCDP <=> ADP + dCTP (R02326, EC 2.7.4.6). Catalysed by nucleoside-diphosphate kinase: Adeh_1629.
7. New starting compound: UDP => dUDP. Reaction R02018 (Adeh_1613, Adeh_2484), as in step 1 of module M00938.
8. dUDP <=> dUTP. Reaction R02331 (Adeh_1629), as in step 2 of module M00938.

## Further reactions
* Uracil <=> 5,6-Dihydrouracil. 5,6-Dihydrouracil + NAD+ <=> Uracil + NADH + H+ (R00977, EC 1.3.1.1). Catalysed by dihydropyrimidine dehydrogenase (NAD+) subunit PreT: Adeh_2667.
* Thymine <=> (R)-5,6-Dihydrothymine. (R)-5,6-Dihydrothymine + NAD+ <=> Thymine + NADH + H+ (R11026, EC 1.3.1.1). Catalysed by dihydropyrimidine dehydrogenase (NAD+) subunit PreT: Adeh_2667.
* 3-Oxopropanoate => 3-Hydroxypropanoate. 3-Hydroxypropanoate + NADP+ <=> 3-Oxopropanoate + NADPH + H+ (R09289, EC 1.1.1.-). Catalysed by 3-hydroxy acid dehydrogenase / malonic semialdehyde reductase: Adeh_1070.
* Uracil => UMP. UMP + Diphosphate <=> Uracil + 5-Phospho-alpha-D-ribose 1-diphosphate (R00966, EC 2.4.2.9). Catalysed by uracil phosphoribosyltransferase: Adeh_0126; pyrimidine operon attenuation protein / uracil phosphoribosyltransferase: Adeh_1617.
* UMP => Uridine. UMP + H2O <=> Uridine + Orthophosphate (R00963, EC 3.1.3.5). Catalysed by 5'/3'-nucleotidase: Adeh_0753; 5'-nucleotidase / UDP-sugar diphosphatase: Adeh_3107.
* Uridine => UMP. ATP + Uridine <=> ADP + UMP (R00964, EC 2.7.1.48). Catalysed by uridine kinase: Adeh_3723.
* Uracil <=> Pseudouridine 5'-phosphate. Uracil + D-Ribose 5-phosphate <=> Pseudouridine 5'-phosphate + H2O (R01055, EC 4.2.1.70). Catalysed by pseudouridylate synthase: Adeh_1601.
* Uridine => UMP. UTP + Uridine <=> UDP + UMP (R00967). Catalysed by uridine kinase: Adeh_3723.
* Uridine => UMP. GTP + Uridine <=> GDP + UMP (R00968, EC 2.7.1.48). Catalysed by uridine kinase: Adeh_3723.
* Uridine => UMP. ITP + Uridine <=> IDP + UMP (R00970). Catalysed by uridine kinase: Adeh_3723.
* Uridine => UMP. dGTP + Uridine <=> dGDP + UMP (R01880). Catalysed by uridine kinase: Adeh_3723.
* Uridine => UMP. dTTP + Uridine <=> dTDP + UMP (R02097). Catalysed by uridine kinase: Adeh_3723.
* Uridine => UMP. dCTP + Uridine <=> dCDP + UMP (R02327). Catalysed by uridine kinase: Adeh_3723.
* Uridine => UMP. dUTP + Uridine <=> dUDP + UMP (R02332). Catalysed by uridine kinase: Adeh_3723.
* dUMP => dUDP. ATP + dUMP <=> ADP + dUDP (R02098, EC 2.7.4.9). Catalysed by dTMP kinase: Adeh_1721, Adeh_3313.
* dUMP => Deoxyuridine. dUMP + H2O <=> Deoxyuridine + Orthophosphate (R02102, EC 3.1.3.5). Catalysed by 5'/3'-nucleotidase: Adeh_0753; 5'-nucleotidase / UDP-sugar diphosphatase: Adeh_3107.
* Deoxyuridine <=> Uracil. Deoxyuridine + Orthophosphate <=> Uracil + 2-Deoxy-D-ribose 1-phosphate (R02484, EC 2.4.2.4). Catalysed by thymidine phosphorylase: Adeh_0617.
* dTMP => Thymidine. dTMP + H2O <=> Thymidine + Orthophosphate (R01569, EC 3.1.3.5). Catalysed by 5'/3'-nucleotidase: Adeh_0753; 5'-nucleotidase / UDP-sugar diphosphatase: Adeh_3107.
* Thymidine <=> Thymine + 2-Deoxy-D-ribose 1-phosphate. Thymidine + Orthophosphate <=> Thymine + 2-Deoxy-D-ribose 1-phosphate (R01570, EC 2.4.2.4). Catalysed by thymidine phosphorylase: Adeh_0617.
* dTTP => dTMP. dTTP + H2O <=> dTMP + Diphosphate (R11323, EC 3.6.1.9, 3.6.1.-). Catalysed by nucleoside triphosphate diphosphatase: Adeh_2724; nucleoside triphosphate pyrophosphatase: Adeh_2502.
* UTP => UMP. UTP + H2O <=> UMP + Diphosphate (R00662, EC 3.6.1.9, 3.6.1.-). Catalysed by nucleoside triphosphate diphosphatase: Adeh_2724; nucleoside triphosphate pyrophosphatase: Adeh_2502.
* CTP => CMP. CTP + H2O <=> CMP + Diphosphate (R00515, EC 3.6.1.9, 3.6.1.-). Catalysed by nucleoside triphosphate diphosphatase: Adeh_2724; nucleoside triphosphate pyrophosphatase: Adeh_2502.
* Cytidine => CMP. ATP + Cytidine <=> ADP + CMP (R00513, EC 2.7.1.48). Catalysed by uridine kinase: Adeh_3723.
* CMP => Cytidine. CMP + H2O <=> Cytidine + Orthophosphate (R00511, EC 3.1.3.5). Catalysed by 5'/3'-nucleotidase: Adeh_0753; 5'-nucleotidase / UDP-sugar diphosphatase: Adeh_3107.
* Cytidine => CMP. UTP + Cytidine <=> UDP + CMP (R00516). Catalysed by uridine kinase: Adeh_3723.
* CMP <=> CDP. ATP + CMP <=> ADP + CDP (R00512, EC 2.7.4.25). Catalysed by CMP/dCMP kinase: Adeh_1515.
* dCMP => dUMP. dCMP + H2O <=> dUMP + Ammonia (R01663, EC 3.5.4.12). Catalysed by dCMP deaminase: Adeh_1552.
* dCMP => Deoxycytidine. dCMP + H2O <=> Deoxycytidine + Orthophosphate (R01664, EC 3.1.3.5). Catalysed by 5'/3'-nucleotidase: Adeh_0753; 5'-nucleotidase / UDP-sugar diphosphatase: Adeh_3107.
* dCMP <=> dCDP. ATP + dCMP <=> ADP + dCDP (R01665, EC 2.7.4.25). Catalysed by CMP/dCMP kinase: Adeh_1515.
* 2'-Deoxy-5-hydroxymethylcytidine-5'-diphosphate => 2'-Deoxy-5-hydroxymethylcytidine-5'-triphosphate. 2'-Deoxy-5-hydroxymethylcytidine-5'-diphosphate + ATP <=> 2'-Deoxy-5-hydroxymethylcytidine-5'-triphosphate + ADP (R00139, EC 2.7.4.6). Catalysed by nucleoside-diphosphate kinase: Adeh_1629.
* Deoxycytidine => Deoxyuridine. Deoxycytidine + H2O <=> Deoxyuridine + Ammonia (R02485, EC 3.5.4.5). Catalysed by cytidine deaminase: Adeh_0620.
* Cytidine => CMP. GTP + Cytidine <=> GDP + CMP (R00517, EC 2.7.1.48). Catalysed by uridine kinase: Adeh_3723.
* Cytidine => CMP. dATP + Cytidine <=> dADP + CMP (R01548). Catalysed by uridine kinase: Adeh_3723.
* Cytidine => Uridine. Cytidine + H2O <=> Uridine + Ammonia (R01878, EC 3.5.4.5). Catalysed by cytidine deaminase: Adeh_0620.
* Cytidine => CMP. dGTP + Cytidine <=> dGDP + CMP (R02091). Catalysed by uridine kinase: Adeh_3723.
* Cytidine => CMP. dCTP + Cytidine <=> dCDP + CMP (R02371). Catalysed by uridine kinase: Adeh_3723.
* Cytidine => CMP. dUTP + Cytidine <=> dUDP + CMP (R02372). Catalysed by uridine kinase: Adeh_3723.
* 2',3'-Cyclic UMP => 3'-UMP. 2',3'-Cyclic UMP + H2O <=> 3'-UMP (R03538, EC 3.1.4.16). Catalysed by 2',3'-cyclic-nucleotide 2'-phosphodiesterase: Adeh_1045.
* 3'-UMP => Uridine. 3'-UMP + H2O <=> Uridine + Orthophosphate (R01877, EC 3.1.3.6). Catalysed by 5'/3'-nucleotidase: Adeh_0753.
* 2',3'-Cyclic CMP => 3'-CMP. 2',3'-Cyclic CMP + H2O <=> 3'-CMP (R03929, EC 3.1.4.16). Catalysed by 2',3'-cyclic-nucleotide 2'-phosphodiesterase: Adeh_1045.
* 3'-CMP => Cytidine. 3'-CMP + H2O <=> Cytidine + Orthophosphate (R02370, EC 3.1.3.6). Catalysed by 5'/3'-nucleotidase: Adeh_0753.

## Modules complete in this genome
* Pyrimidine ribonucleotide biosynthesis, UMP => UDP/UTP,CDP/CTP (M00052)
